Organism: Mus musculus
Category: Metabolic
Propagated by homology from PW041015

Description
A triglyceride (TG, triacylglycerol, TAG, or triacylglyceride) is an ester derived from glycerol and three fatty acids. Triglycerides are the main constituents of body fat in humans and other animals, as well as vegetable fat. They are also present in the blood to enable the bidirectional transference of adipose fat and blood glucose from the liver, and are a major component of human skin oils. (Wikipedia) De novo biosynthesis of triglycerides is also known as the phosphatidic acid pathway, and it is mainly associated with the liver and adipose tissue. All membrane-localized enzymes are coloured dark green in the image. First, dihydroxyacetone phosphate (or glycerone phosphate) from glycolysis is used by the cytosolic enzyme glycerol-3-phosphate dehydrogenase [NAD(+)] to synthesize sn-glycerol 3-phosphate. Second, the mitochondrial outer membrane enzyme glycerol-3-phosphate acyltransferase esterifies an acyl-group to the sn-1 position of sn-glycerol 3-phosphate to form 1-acyl-sn-glycerol 3-phosphate (lysophosphatidic acid or LPA). The next three steps are localized to the endoplasmic reticulum membrane. The enzyme 1-acyl-sn-glycerol-3-phosphate acyltransferase converts LPA into phosphatidic acid (1,2-diacyl-sn-glycerol 3-phosphate) by esterifying an acyl-group to the sn-2 position of the glycerol backbone. Next, magnesium-dependent phosphatidate phosphatase catalyzes the conversion of phosphatidic acid into diacylglycerol. Last, the enzyme diacylglycerol O-acyltransferase synthesizes triacylglycerol from diacylglycerol and a fatty acyl-CoA.

Proteins
Glycerol-3-phosphate dehydrogenase [NAD(+)], cytoplasmic (Gpd1, P13707)

Metabolites
Anteisotridecanoyl-CoA; Coenzyme A; DG(i-20:0/20:0/0:0); Dihydroxyacetone phosphate; Eicosanoyl-CoA; Glycerol 3-phosphate; Hydrogen Ion; Isoeicosanoyl-CoA; LysoPA(i-20:0/0:0); NAD; NADH; PA(i-20:0/20:0); Phosphate; TG(i-20:0/20:0/a-13:0); Water

Reactions among these elements
1. Dihydroxyacetone phosphate + NADH => Glycerol 3-phosphate + NAD; catalysed by Glycerol-3-phosphate dehydrogenase [NAD(+)], cytoplasmic (Gpd1)
2. Isoeicosanoyl-CoA + Glycerol 3-phosphate => Coenzyme A + LysoPA(i-20:0/0:0); catalysed by Glycerol-3-phosphate acyltransferase (Gpam)
3. LysoPA(i-20:0/0:0) + Eicosanoyl-CoA => Coenzyme A + PA(i-20:0/20:0); catalysed by 1-Acyl-sn-glycerol-3-phosphate acyltransferase
4. PA(i-20:0/20:0) + Water => DG(i-20:0/20:0/0:0) + Phosphate; catalysed by Phosphatidate phosphatase
5. DG(i-20:0/20:0/0:0) + Anteisotridecanoyl-CoA => TG(i-20:0/20:0/a-13:0) + Coenzyme A; catalysed by Diacylglycerol O-acyltransferase

Pathway: De Novo Triacylglycerol Biosynthesis TG(i-20:0/20:0/a-13:0) (PW149280)